EMBL GEMs Synergistes jonesii 78 1: Reactions with no subsystem
Organism: Synergistes jonesii 78 1
17 reactions and 18 genes.

1. Alcohol dehydrogenase (propanol) (ALCD3), EC 1.1.1.202
   NAD+ + 1-Propanol <-> H+ + NADH + Propanal  (cytosol)
   Genes: EH55_RS00530 or EH55_RS10530

2. Alcohol dehydrogenase (butanol) NADP depnedent (ALCD4y), EC 1.1.1, 1.1.1.-, 1.1.1.1
   NADP+ + Butanol -> Butanal + H+ + NADPH  (cytosol)

3. Cysteine transaminase irreversible (CYSTAi), EC 2.6.1.3
   L-Glutamate + Mercaptopyruvate -> 2-Oxoglutarate + L-Cysteine  (cytosol)
   Genes: EH55_RS08065

4. Cysteine lyase (nadph) (CYSLY3)
   L-Cysteine + H+ + NADPH -> L-Alanine + Hydrogen sulfide + NADP+  (cytosol)
   Genes: EH55_RS01260

5. Biomass reaction (Growth)
   0.000215957 10-Formyltetrahydrofolate + 0.497466 L-Alanine + 0.000215957 S-Adenosyl-L-methionine + 0.286451 L-Arginine + 0.233442 L-Asparagine + 0.233442 L-Aspartate + 52.4155 ATP + 0.00504062 Calcium + 0.00504062 Chloride + 0.000557809 CoA + 9.68419e-05 Co2+ + 0.129292 CTP + 0.000686609 Cu2+ + 0.0886878 L-Cysteine + 0.0253397 DATP + 0.0261638 DCTP + 0.0261638 DGTP + 0.0253397 DTTP + 0.000215957 FAD + 0.00650293 Fe2+ + 0.00756142 Fe3+ + 0.254849 L-Glutamine + 0.254849 L-Glutamate + 0.59329 Glycine + 0.208303 GTP + 47.0666 H2O + 0.0917461 L-Histidine + 0.281354 L-Isoleucine + 0.189029 Potassium + 0.436303 L-Leucine + 0.332324 L-Lysine + 0.148832 L-Methionine + 0.00840103 Magnesium + 0.000215957 5,10-Methylenetetrahydrofolate + 0.000669178 Mn2+ + 9.68419e-05 Menaquinol 8 + 0.00177318 NAD+ + 0.000432883 NADP+ + 0.179414 L-Phenylalanine + 0.214074 L-Proline + 0.000215957 Pyridoxal 5'-phosphate + 0.000215957 Riboflavin + 0.208977 L-Serine + 0.004201 Sulfate + 0.000215957 5,6,7,8-Tetrahydrofolate + 0.000215957 Thiamine diphosphate + 0.245675 L-Threonine + 0.0550478 L-Tryptophan + 0.133541 L-Tyrosine + 0.0968419 Undecaprenyl-diphospho-N-acetylmuramoyl-(N-acetylglucosamine)-L-ala-D-glu-meso-2,6-diaminopimeloyl-D-ala-D-ala + 0.139553 UTP + 0.409798 L-Valine + 0.000330231 Zinc -> 52.2462 ADP + 52.2462 H+ + 52.242 Phosphate + 0.749462 Diphosphate  (cytosol)

6. SCYSSL (SCYSSL_1)
   2 Reduced glutathione + S-Sulfo-L-cysteine <-> L-Cysteine + Oxidized glutathione + H+ + Sulfite  (cytosol)

7. 2-hydroxyhepta-2,4-diene-1,7-dioate isomerase (HHDDI_1)
   2-Hydroxyhepta-2-4-dienedioate <-> 2-Oxohept-3-ene-1,7-dioate  (cytosol)

8. IMP cyclohydrolase (ICH), EC 3.5.4.10
   5-Formamido-1-(5-phospho-D-ribosyl)imidazole-4-carboxamide -> H2O + IMP  (cytosol)
   Genes: purH

9. Acetohydroxy acid isomeroreductase (KARA1i), EC 1.1.1.86
   (S)-2-Acetolactate + H+ + NADPH -> (R)-2,3-Dihydroxy-3-methylbutanoate + NADP+  (cytosol)
   Genes: ilvC

10. NADH oxidase (NOX), EC 1.6.3.3
   H+ + NADH + O2 -> Hydrogen peroxide + NAD+  (cytosol)
   Genes: EH55_RS03350 and EH55_RS03355

11. Phosphoglycerate kinase (PGK_1)
   3-Phospho-D-glyceroyl phosphate + ADP <-> 3-Phospho-D-glycerate + ATP  (cytosol)
   Genes: EH55_RS05915

12. Phosphoglycerate mutase (PGM_1), EC 5.4.2.12
   3-Phospho-D-glycerate <-> D-Glycerate 2-phosphate  (cytosol)
   Genes: EH55_RS01355

13. Succinyldiaminopimelate transaminase (SDPTAi), EC 2.6.1.17
   L-Glutamate + N-Succinyl-2-L-amino-6-oxoheptanedioate -> 2-Oxoglutarate + N-Succinyl-LL-2,6-diaminoheptanedioate  (cytosol)
   Genes: EH55_RS06545

14. Acetaldehyde:ferredoxin oxidoreductase (AOR_CL)
   Acetaldehyde + H2O + Ferredoxin (oxidized form 4:2) -> Acetate + 3 H+ + Ferredoxin (reduced form 4:2)  (cytosol)
   Genes: EH55_RS03445

15. Ferredoxin : nadp reductase (FRNDPR2r_1)
   H+ + NADH + 2 NADP+ + Ferredoxin (reduced form 4:2) -> NAD+ + 2 NADPH + Ferredoxin (oxidized form 4:2)  (cytosol)
   Genes: EH55_RS05990

16. Pyruvate synthase (POR_2)
   CoA + Pyruvate + Ferredoxin (oxidized form 4:2) <-> Acetyl-CoA + CO2 + H+ + Ferredoxin (reduced form 4:2)  (cytosol)
   Genes: nifJ or (EH55_RS00570 and EH55_RS00575 and porA and EH55_RS00585)

17. Hydroxymethylglutaryl CoA synthase (ir) (HMGCOASi), EC 2.3.3.10
   Acetoacetyl-CoA + Acetyl-CoA + H2O -> CoA + H+ + Hydroxymethylglutaryl CoA  (cytosol)